Cardiolipin Biosynthesis CL(16:0/18:1(9Z)/18:1(11Z)/22:1(13Z)) (SMP0098477, PW099500)

Organism: Drosophila melanogaster
Category: Metabolic

Summary:
Cardiolipin (CL) is an important component of the inner mitochondrial membrane where it constitutes about 20% of the total lipid composition. It is essential for the optimal function of numerous enzymes that are involved in mitochondrial energy metabolism (Wikipedia). Cardiolipin biosynthesis occurs mainly in the mitochondria, but there also exists an alternative synthesis route for CDP-diacylglycerol that takes place in the endoplasmic reticulum. This second route may supplement this pathway. All membrane-localized enzymes are coloured dark green in the image. First, dihydroxyacetone phosphate (or glycerone phosphate) from glycolysis is used by the cytosolic enzyme glycerol-3-phosphate dehydrogenase [NAD(+)] to synthesize sn-glycerol 3-phosphate. Second, the mitochondrial outer membrane enzyme glycerol-3-phosphate acyltransferase esterifies an acyl-group to the sn-1 position of sn-glycerol 3-phosphate to form 1-acyl-sn-glycerol 3-phosphate (lysophosphatidic acid or LPA). Third, the enzyme 1-acyl-sn-glycerol-3-phosphate acyltransferase converts LPA into phosphatidic acid (PA or 1,2-diacyl-sn-glycerol 3-phosphate) by esterifying an acyl-group to the sn-2 position of the glycerol backbone. PA is then transferred to the inner mitochondrial membrane to continue cardiolipin synthesis. Fourth, magnesium-dependent phosphatidate cytidylyltransferase catalyzes the conversion of PA into CDP-diacylglycerol. Fifth, CDP-diacylglycerol--glycerol-3-phosphate 3-phosphatidyltransferase synthesizes phosphatidylglycerophosphate (PGP). Sixth, phosphatidylglycerophosphatase and protein-tyrosine phosphatase dephosphorylates PGP to form phosphatidylglycerol (PG). Last, cardiolipin synthase catalyzes the synthesis of cardiolipin by transferring a phosphatidyl group from a second CDP-diacylglycerol to PG. It requires a divalent metal cation cofactor.

Proteins:
Phosphatidate cytidylyltransferase (CdsA-RA, B6IDT4); BcDNA.GH07066 (mino, Q9Y137); 1-acyl-sn-glycerol-3-phosphate acyltransferase (Agpat1, Q9VYJ4); Glycerol-3-phosphate dehydrogenase [NAD(+)], cytoplasmic (Gpdh, Q9VML0); CDP-diacylglycerol--glycerol-3-phosphate 3-phosphatidyltransferase (PL D, Q9VE36); Phosphatidylglycerophosphatase and protein-tyrosine phosphatase 1 (PTPMT1, Q9VCI6); Probable cardiolipin synthase (CMP-forming) (CLS, Q9VBN4)

Metabolites:
CDP-DG(16:0/18:1(9Z)); CDP-DG(18:1(11Z)/22:1(13Z)); CL(16:0/18:1(9Z)/18:1(11Z)/22:1(13Z)); Coenzyme A; Cytidine monophosphate; Cytidine triphosphate; Dihydroxyacetone phosphate; Glycerol 3-phosphate; Hydrogen Ion; LPA(16:0/0:0); NAD; NADH; Oleoyl-CoA; PA(16:0/18:1(9Z)); PG(16:0/18:1(9Z)); PGP(16:0/18:1(9Z)); Palmityl-CoA; Phosphate; Pyrophosphate; Water

Reactions:
1. NADH + Dihydroxyacetone phosphate + Hydrogen Ion => NAD + Glycerol 3-phosphate; catalysed by Glycerol-3-phosphate dehydrogenase [NAD(+)], cytoplasmic (Gpdh)
2. Palmityl-CoA + Glycerol 3-phosphate => Coenzyme A + LPA(16:0/0:0); catalysed by BcDNA.GH07066 (mino)
3. Oleoyl-CoA + LPA(16:0/0:0) => Coenzyme A + PA(16:0/18:1(9Z)); catalysed by 1-acyl-sn-glycerol-3-phosphate acyltransferase (Agpat1)
4. Transport: PA(16:0/18:1(9Z)) [Mitochondrial Outer Membrane] => PA(16:0/18:1(9Z)) [Mitochondrial Inner Membrane]
5. PA(16:0/18:1(9Z)) + Cytidine triphosphate => CDP-DG(16:0/18:1(9Z)) + Pyrophosphate; catalysed by Phosphatidate cytidylyltransferase (CdsA-RA); EC 2.7.7.41
6. CDP-DG(16:0/18:1(9Z)) + Glycerol 3-phosphate => Cytidine monophosphate + PGP(16:0/18:1(9Z)); catalysed by CDP-diacylglycerol--glycerol-3-phosphate 3-phosphatidyltransferase (PL D); EC 2.7.8.5
7. Water + PGP(16:0/18:1(9Z)) => PG(16:0/18:1(9Z)) + Phosphate; catalysed by Phosphatidylglycerophosphatase and protein-tyrosine phosphatase 1 (PTPMT1)
8. CDP-DG(18:1(11Z)/22:1(13Z)) + PG(16:0/18:1(9Z)) => Cytidine monophosphate + CL(16:0/18:1(9Z)/18:1(11Z)/22:1(13Z)); catalysed by Probable cardiolipin synthase (CMP-forming) (CLS)

Linked pathways:
Glycolysis via Dihydroxyacetone phosphate